One subsystem of Eggerthella_lenta_DSM15644 (turnbaughlab/2022_Elenta_metabolicReconstructions), a genome-scale metabolic model of Eggerthella lenta: 149 reactions and 50 genes (part 1 of 2).

- 14-methyl-hexa-decanoyl-ACP + CoA ⇌ acyl carrier protein + fa12coa,Anteiso-C17:0 CoA Anteisoheptadecanoyl-CoA in the cytosol. 14-methyl-hexa-decanoyl-ACP[acyl-carrier-protein] transferase, encoded by Eggerthella_lenta_DSM15644.CDS.473 or Eggerthella_lenta_DSM15644.CDS.473_CDS.
- 2-methylbutanoyl-CoA(4-) + acyl carrier protein ⇌ 2-methylbutanoyl-ACP,2-methylbutyryl-ACP + CoA in the cytosol. 2-methylbutanoyl-CoA[acyl-carrier-protein] transferase, encoded by Eggerthella_lenta_DSM15644.CDS.473_CDS or Eggerthella_lenta_DSM15644.CDS.473.
- 12-methyl-tetra-decanoyl-ACP + CoA ⇌ acyl carrier protein + fa4coa,Anteiso-C15:0 CoA Anteisopentadecanoyl-CoA in the cytosol. 12-methyl-tetra-decanoyl-ACP[acyl-carrier-protein] transferase, encoded by Eggerthella_lenta_DSM15644.CDS.473_CDS or Eggerthella_lenta_DSM15644.CDS.473.
- acyl carrier protein + isobutyryl-CoA(4-) ⇌ 2-methylpropionyl-ACP,isobutyryl-ACP + CoA in the cytosol. 2-methylpropionyl-CoA[acyl-carrier-protein] transferase, encoded by Eggerthella_lenta_DSM15644.CDS.473 or Eggerthella_lenta_DSM15644.CDS.473_CDS.
- 14-methyl-pentadecanoyl-ACP + CoA ⇌ acyl carrier protein + fa6coa,Iso-C16:0 CoA Isohexadecanoyl-CoA in the cytosol. 14-methyl-pentadecanoyl-ACP[acyl-carrier-protein] transferase, encoded by Eggerthella_lenta_DSM15644.CDS.473_CDS or Eggerthella_lenta_DSM15644.CDS.473.
- 15-methyl-hexa-decanoyl-ACP + CoA ⇌ acyl carrier protein + fa11coa, Iso-C17:0 CoA Isoheptadecanoyl-CoA in the cytosol. 15-methyl-hexa-decanoyl-ACP[acyl-carrier-protein] transferase, encoded by Eggerthella_lenta_DSM15644.CDS.473 or Eggerthella_lenta_DSM15644.CDS.473_CDS.
- 13-methyl-tetra-decanoyl-ACP + CoA ⇌ acyl carrier protein + fa3coa,Iso-C15:0 CoA Isopentadecanoyl-CoA in the cytosol. 13-methyl-tetra-decanoyl-ACP[acyl-carrier-protein] transferase, encoded by Eggerthella_lenta_DSM15644.CDS.473 or Eggerthella_lenta_DSM15644.CDS.473_CDS.
- 12-methyl-tridecanoyl-ACP + CoA ⇌ acyl carrier protein + fa1coa,Iso-C14:0 CoA Isotetradecanoyl-CoA in the cytosol. 12-methyl-tridecanoyl-ACP[acyl-carrier-protein] transferase, encoded by Eggerthella_lenta_DSM15644.CDS.473_CDS or Eggerthella_lenta_DSM15644.CDS.473.
- acyl carrier protein + Isovaleryl-CoA ⇌ 3-methylbutanoyl-ACP,isovaleryl-ACP + CoA in the cytosol. 3-methylbutanoyl-CoA[acyl-carrier-protein] transferase, encoded by Eggerthella_lenta_DSM15644.CDS.473 or Eggerthella_lenta_DSM15644.CDS.473_CDS.
- CoA + Palmitoyl-ACP (n-C16:0ACP) ⇌ acyl carrier protein + Palmitoyl-CoA (n-C16:0CoA) in the cytosol. hexadecanoyl-ACP[acyl-carrier-protein] transferase, encoded by Eggerthella_lenta_DSM15644.CDS.473 or Eggerthella_lenta_DSM15644.CDS.473_CDS.
- CoA + Octadecanoyl-ACP (n-C18:0ACP) ⇌ acyl carrier protein + Stearoyl-CoA (n-C18:0CoA) in the cytosol. stearyl-ACP[acyl-carrier-protein] transferase, encoded by Eggerthella_lenta_DSM15644.CDS.473_CDS or Eggerthella_lenta_DSM15644.CDS.473.
- CoA + Myristoyl-ACP (n-C14:0ACP) ⇌ acyl carrier protein + Tetradecanoyl-CoA (n-C14:0CoA) in the cytosol. tetradecanoyl-ACP[acyl-carrier-protein] transferase, encoded by Eggerthella_lenta_DSM15644.CDS.473 or Eggerthella_lenta_DSM15644.CDS.473_CDS.
- 1-tetradecanoyl-sn-glycerol 3-phosphate + Tetradecanoyl-CoA (n-C14:0CoA) → CoA + 1,2-ditetradecanoyl-sn-glycerol 3-phosphate in the cytosol. myristoyl-1-acylglycerol-3-phosphate O-acyltransferase, encoded by Eggerthella_lenta_DSM15644.CDS.193 or Eggerthella_lenta_DSM15644.CDS.193_CDS.
- CTP + H+ + 1,2-ditetradecanoyl-sn-glycerol 3-phosphate → CDP-1,2-ditetradecanoylglycerol + Diphosphate in the cytosol. CDP-diacylglycerol synthetase (n-C14:0) (EC 2.7.7.41), encoded by Eggerthella_lenta_DSM15644.CDS.2802 or Eggerthella_lenta_DSM15644.CDS.2802_CDS.
- CDP-1,2-ditetradecanoylglycerol + Glycerol 3-phosphate → CMP + H+ + Phosphatidylglycerophosphate (ditetradecanoyl, n-C14:0) in the cytosol. Phosphatidylglycerol synthase (n-C14:0), encoded by Eggerthella_lenta_DSM15644.CDS.403 or Eggerthella_lenta_DSM15644.CDS.2184_CDS or Eggerthella_lenta_DSM15644.CDS.2184 or Eggerthella_lenta_DSM15644.CDS.403_CDS.
- 1-octadecanoyl-sn-glycerol 3-phosphate + Stearoyl-CoA (n-C18:0CoA) → CoA + 1,2-dioctadecanoyl-sn-glycerol 3-phosphate in the cytosol. stearoyl-1-acylglycerol-3-phosphate O-acyltransferase, encoded by Eggerthella_lenta_DSM15644.CDS.193_CDS or Eggerthella_lenta_DSM15644.CDS.193.
- CTP + H+ + 1,2-dioctadecanoyl-sn-glycerol 3-phosphate → CDP-1,2-dioctadecanoylglycerol + Diphosphate in the cytosol. CDP-diacylglycerol synthetase (n-C18:0) (EC 2.7.7.41), encoded by Eggerthella_lenta_DSM15644.CDS.2802_CDS or Eggerthella_lenta_DSM15644.CDS.2802.
- CDP-1,2-dioctadecanoylglycerol + Glycerol 3-phosphate → CMP + H+ + Phosphatidylglycerophosphate (dioctadecanoyl, n-C18:0) in the cytosol. Phosphatidylglycerol synthase (n-C18:0) (EC 2.7.8.5), encoded by Eggerthella_lenta_DSM15644.CDS.403 or Eggerthella_lenta_DSM15644.CDS.2184 or Eggerthella_lenta_DSM15644.CDS.2184_CDS or Eggerthella_lenta_DSM15644.CDS.403_CDS.
- H2O + Phosphatidylglycerophosphate (dioctadecanoyl, n-C18:0) → Phosphatidylglycerol (dioctadecanoyl, n-C18:0) + phosphate in the cytosol. phosphatidylglycerol phosphate phosphatase (n-C18:0) (EC 3.1.3.27), no gene assigned.
- 2 Phosphatidylglycerol (dioctadecanoyl, n-C18:0) ⇌ cardiolipin (tetraoctadecanoyl, n-C18:0) + Glycerol in the cytosol. stearoyl-cardiolipin synthase, no gene assigned.
- 2 Phosphatidylglycerol (14-methyl-hexadecanoyl, anteiso-C17) ⇌ cardiolipin (14-methyl-hexadecanoyl, anteiso-C17) + Glycerol in the cytosol. anteisoheptadecanoyl-cardiolipin synthase, no gene assigned.
- 2 Phosphatidylglycerol (15-methyl-hexadecanoyl, iso-C17) ⇌ cardiolipin (15-methyl-hexadecanoyl, iso-C17) + Glycerol in the cytosol. isoheptadecanoyl-cardiolipin synthase, no gene assigned.
- ATP + Glycerol → ADP + Glycerol 3-phosphate + H+ in the cytosol. Glycerol Kinase (EC 2.7.1.30), encoded by Eggerthella_lenta_DSM15644.CDS.572 or Eggerthella_lenta_DSM15644.CDS.572_CDS.
- Dodecanoyl-ACP (n-C12:0ACP) + Glycerol 3-phosphate → 1-acyl-sn-glycerol 3-phosphate(2-) + acyl carrier protein in the cytosol. glycerol-3-phosphate acyltransferase (C12:0) (EC 2.3.1.15), encoded by (Eggerthella_lenta_DSM15644.CDS.197 or Eggerthella_lenta_DSM15644.CDS.197_CDS) and (Eggerthella_lenta_DSM15644.CDS.226_CDS or Eggerthella_lenta_DSM15644.CDS.226).
- 1-acyl-sn-glycerol 3-phosphate(2-) + Dodecanoyl-ACP (n-C12:0ACP) → acyl carrier protein + 1,2-didodecanoyl-sn-glycerol 3-phosphate in the cytosol. 1-tetradecanoyl-sn-glycerol 3-phosphate O-acyltransferase (n-C12:0) (EC 2.3.1.51), encoded by Eggerthella_lenta_DSM15644.CDS.193 or Eggerthella_lenta_DSM15644.CDS.193_CDS.
- CTP + H+ + 1,2-didodecanoyl-sn-glycerol 3-phosphate → CDP-1,2-didodecanoylglycerol + Diphosphate in the cytosol. CDP-diacylglycerol synthetase (n-C12:0) (EC 2.7.7.41), encoded by Eggerthella_lenta_DSM15644.CDS.2802 or Eggerthella_lenta_DSM15644.CDS.2802_CDS.
- CDP-1,2-didodecanoylglycerol + Glycerol 3-phosphate → CMP + H+ + Phosphatidylglycerophosphate (didodecanoyl, n-C12:0) in the cytosol. Phosphatidylglycerol synthase (n-C12:0) (EC 2.7.8.5), encoded by Eggerthella_lenta_DSM15644.CDS.403_CDS or Eggerthella_lenta_DSM15644.CDS.2184_CDS or Eggerthella_lenta_DSM15644.CDS.2184 or Eggerthella_lenta_DSM15644.CDS.403.
- 1-acyl-sn-glycerol 3-phosphate(2-) + H2O → laurate + Glycerol 3-phosphate + H+ in the cytosol. Lysophospholipase L1 (2-acylglycerophosphotidate, n-C12:0), encoded by Eggerthella_lenta_DSM15644.CDS.3215_CDS or Eggerthella_lenta_DSM15644.CDS.573_CDS or Eggerthella_lenta_DSM15644.CDS.573 or Eggerthella_lenta_DSM15644.CDS.3215.
- Glycerol 3-phosphate + Myristoyl-ACP (n-C14:0ACP) → 1-tetradecanoyl-sn-glycerol 3-phosphate + acyl carrier protein in the cytosol. glycerol-3-phosphate acyltransferase (C14:0) (EC 2.3.1.15), encoded by (Eggerthella_lenta_DSM15644.CDS.226_CDS or Eggerthella_lenta_DSM15644.CDS.226) and (Eggerthella_lenta_DSM15644.CDS.197_CDS or Eggerthella_lenta_DSM15644.CDS.197).
- 1-tetradecanoyl-sn-glycerol 3-phosphate + Myristoyl-ACP (n-C14:0ACP) → acyl carrier protein + 1,2-ditetradecanoyl-sn-glycerol 3-phosphate in the cytosol. 1-tetradecanoyl-sn-glycerol 3-phosphate O-acyltransferase (n-C14:0) (EC 2.3.1.51), encoded by Eggerthella_lenta_DSM15644.CDS.193_CDS or Eggerthella_lenta_DSM15644.CDS.193.
- 1-tetradecanoyl-sn-glycerol 3-phosphate + H2O → Glycerol 3-phosphate + H+ + tetradecanoate (n-C14:0) in the cytosol. Lysophospholipase L1 (2-acylglycerophosphotidate, n-C14:0), encoded by Eggerthella_lenta_DSM15644.CDS.3215 or Eggerthella_lenta_DSM15644.CDS.573 or Eggerthella_lenta_DSM15644.CDS.573_CDS or Eggerthella_lenta_DSM15644.CDS.3215_CDS.
- Glycerol 3-phosphate + cis-tetradec-7-enoyl-[acyl-carrier protein] (n-C14:1) → 1-tetradec-7-enoyl-sn-glycerol 3-phosphate + acyl carrier protein in the cytosol. glycerol-3-phosphate acyltransferase (C14:1) (EC 2.3.1.15), encoded by (Eggerthella_lenta_DSM15644.CDS.197_CDS or Eggerthella_lenta_DSM15644.CDS.197) and (Eggerthella_lenta_DSM15644.CDS.226_CDS or Eggerthella_lenta_DSM15644.CDS.226).
- 1-tetradec-7-enoyl-sn-glycerol 3-phosphate + cis-tetradec-7-enoyl-[acyl-carrier protein] (n-C14:1) → acyl carrier protein + 1,2-ditetradec-7-enoyl-sn-glycerol 3-phosphate in the cytosol. 1-tetradec-7-enoyl-sn-glycerol 3-phosphate O-acyltransferase (n-C14:1) (EC 2.3.1.51), encoded by Eggerthella_lenta_DSM15644.CDS.193_CDS or Eggerthella_lenta_DSM15644.CDS.193.
- CTP + H+ + 1,2-ditetradec-7-enoyl-sn-glycerol 3-phosphate → CDP-1,2-ditetradec-7-enoylglycerol + Diphosphate in the cytosol. CDP-diacylglycerol synthetase (n-C14:1) (EC 2.7.7.41), encoded by Eggerthella_lenta_DSM15644.CDS.2802_CDS or Eggerthella_lenta_DSM15644.CDS.2802.
- CDP-1,2-ditetradec-7-enoylglycerol + Glycerol 3-phosphate → CMP + H+ + Phosphatidylglycerophosphate (ditetradec-7-enoyl, n-C14:1) in the cytosol. Phosphatidylglycerol synthase (n-C14:1), encoded by Eggerthella_lenta_DSM15644.CDS.403_CDS or Eggerthella_lenta_DSM15644.CDS.403 or Eggerthella_lenta_DSM15644.CDS.2184_CDS or Eggerthella_lenta_DSM15644.CDS.2184.
- 1-tetradec-7-enoyl-sn-glycerol 3-phosphate + H2O → Glycerol 3-phosphate + H+ + tetradecenoate (n-C14:1) in the cytosol. Lysophospholipase L1 (2-acylglycerophosphotidate, n-C14:1), encoded by Eggerthella_lenta_DSM15644.CDS.573 or Eggerthella_lenta_DSM15644.CDS.3215 or Eggerthella_lenta_DSM15644.CDS.3215_CDS or Eggerthella_lenta_DSM15644.CDS.573_CDS.
- Glycerol 3-phosphate + Palmitoyl-ACP (n-C16:0ACP) → 1-hexadecanoyl-sn-glycerol 3-phosphate + acyl carrier protein in the cytosol. glycerol-3-phosphate acyltransferase (C16:0) (EC 2.3.1.15), encoded by (Eggerthella_lenta_DSM15644.CDS.226_CDS or Eggerthella_lenta_DSM15644.CDS.226) and (Eggerthella_lenta_DSM15644.CDS.197_CDS or Eggerthella_lenta_DSM15644.CDS.197).
- 1-hexadecanoyl-sn-glycerol 3-phosphate + Palmitoyl-CoA (n-C16:0CoA) → CoA + 1,2-dihexadecanoyl-sn-glycerol 3-phosphate in the cytosol. palmitoyl-1-acylglycerol-3-phosphate O-acyltransferase, encoded by Eggerthella_lenta_DSM15644.CDS.193 or Eggerthella_lenta_DSM15644.CDS.193_CDS.
- CTP + H+ + 1,2-dihexadecanoyl-sn-glycerol 3-phosphate → CDP-1,2-dihexadecanoylglycerol + Diphosphate in the cytosol. CDP-diacylglycerol synthetase (n-C16:0) (EC 2.7.7.41), encoded by Eggerthella_lenta_DSM15644.CDS.2802 or Eggerthella_lenta_DSM15644.CDS.2802_CDS.
- CDP-1,2-dihexadecanoylglycerol + Glycerol 3-phosphate → CMP + H+ + Phosphatidylglycerophosphate (dihexadecanoyl, n-C16:0) in the cytosol. Phosphatidylglycerol synthase (n-C16:0) (EC 2.7.8.5), encoded by Eggerthella_lenta_DSM15644.CDS.403 or Eggerthella_lenta_DSM15644.CDS.2184 or Eggerthella_lenta_DSM15644.CDS.2184_CDS or Eggerthella_lenta_DSM15644.CDS.403_CDS.
- 1-hexadecanoyl-sn-glycerol 3-phosphate + Palmitoyl-ACP (n-C16:0ACP) → acyl carrier protein + 1,2-dihexadecanoyl-sn-glycerol 3-phosphate in the cytosol. 1-hexadecanoyl-sn-glycerol 3-phosphate O-acyltransferase (n-C16:0) (EC 2.3.1.51), encoded by Eggerthella_lenta_DSM15644.CDS.193_CDS or Eggerthella_lenta_DSM15644.CDS.193.
- 1-hexadecanoyl-sn-glycerol 3-phosphate + H2O → Glycerol 3-phosphate + H+ + Hexadecanoate (n-C16:0) in the cytosol. Lysophospholipase L1 (2-acylglycerophosphotidate, n-C16:0), encoded by Eggerthella_lenta_DSM15644.CDS.3215_CDS or Eggerthella_lenta_DSM15644.CDS.573_CDS or Eggerthella_lenta_DSM15644.CDS.573 or Eggerthella_lenta_DSM15644.CDS.3215.
- Glycerol 3-phosphate + cis-hexadec-9-enoyl-[acyl-carrier protein] (n-C16:1) → 1-hexadec-9-enoyl-sn-glycerol 3-phosphate + acyl carrier protein in the cytosol. glycerol-3-phosphate acyltransferase (C16:1) (EC 2.3.1.15), encoded by (Eggerthella_lenta_DSM15644.CDS.226_CDS or Eggerthella_lenta_DSM15644.CDS.226) and (Eggerthella_lenta_DSM15644.CDS.197_CDS or Eggerthella_lenta_DSM15644.CDS.197).
- 1-hexadec-9-enoyl-sn-glycerol 3-phosphate + cis-hexadec-9-enoyl-[acyl-carrier protein] (n-C16:1) → acyl carrier protein + 1,2-dihexadec-9-enoyl-sn-glycerol 3-phosphate in the cytosol. 1-hexadec-7-enoyl-sn-glycerol 3-phosphate O-acyltransferase (n-C16:1) (EC 2.3.1.51), encoded by Eggerthella_lenta_DSM15644.CDS.193 or Eggerthella_lenta_DSM15644.CDS.193_CDS.
- CTP + H+ + 1,2-dihexadec-9-enoyl-sn-glycerol 3-phosphate → CDP-1,2-dihexadec-9-enoylglycerol + Diphosphate in the cytosol. CDP-diacylglycerol synthetase (n-C16:1) (EC 2.7.7.41), encoded by Eggerthella_lenta_DSM15644.CDS.2802 or Eggerthella_lenta_DSM15644.CDS.2802_CDS.
- CDP-1,2-dihexadec-9-enoylglycerol + Glycerol 3-phosphate → CMP + H+ + Phosphatidylglycerophosphate (dihexadec-9-enoyl, n-C16:1) in the cytosol. Phosphatidylglycerol synthase (n-C16:1) (EC 2.7.8.5), encoded by Eggerthella_lenta_DSM15644.CDS.2184 or Eggerthella_lenta_DSM15644.CDS.2184_CDS or Eggerthella_lenta_DSM15644.CDS.403 or Eggerthella_lenta_DSM15644.CDS.403_CDS.
- 1-hexadec-9-enoyl-sn-glycerol 3-phosphate + H2O → Glycerol 3-phosphate + H+ + Hexadecenoate (n-C16:1) in the cytosol. Lysophospholipase L1 (2-acylglycerophosphotidate, n-C16:1), encoded by Eggerthella_lenta_DSM15644.CDS.3215 or Eggerthella_lenta_DSM15644.CDS.573 or Eggerthella_lenta_DSM15644.CDS.573_CDS or Eggerthella_lenta_DSM15644.CDS.3215_CDS.
- Glycerol 3-phosphate + Octadecanoyl-ACP (n-C18:0ACP) → 1-octadecanoyl-sn-glycerol 3-phosphate + acyl carrier protein in the cytosol. glycerol-3-phosphate acyltransferase (C18:0) (EC 2.3.1.15), encoded by (Eggerthella_lenta_DSM15644.CDS.226 or Eggerthella_lenta_DSM15644.CDS.226_CDS) and (Eggerthella_lenta_DSM15644.CDS.197 or Eggerthella_lenta_DSM15644.CDS.197_CDS).
- 1-octadecanoyl-sn-glycerol 3-phosphate + Octadecanoyl-ACP (n-C18:0ACP) → acyl carrier protein + 1,2-dioctadecanoyl-sn-glycerol 3-phosphate in the cytosol. 1-octadecanoyl-sn-glycerol 3-phosphate O-acyltransferase (n-C18:0) (EC 2.3.1.51), encoded by Eggerthella_lenta_DSM15644.CDS.193_CDS or Eggerthella_lenta_DSM15644.CDS.193.
- 1-octadecanoyl-sn-glycerol 3-phosphate + H2O → Glycerol 3-phosphate + H+ + octadecanoate (n-C18:0) in the cytosol. Lysophospholipase L1 (2-acylglycerophosphotidate, n-C18:0), encoded by Eggerthella_lenta_DSM15644.CDS.573 or Eggerthella_lenta_DSM15644.CDS.3215 or Eggerthella_lenta_DSM15644.CDS.3215_CDS or Eggerthella_lenta_DSM15644.CDS.573_CDS.
- Glycerol 3-phosphate + cis-octadec-11-enoyl-[acyl-carrier protein] (n-C18:1) → 1-octadec-11-enoyl-sn-glycerol 3-phosphate + acyl carrier protein in the cytosol. glycerol-3-phosphate acyltransferase (C18:1) (EC 2.3.1.15), encoded by (Eggerthella_lenta_DSM15644.CDS.197_CDS or Eggerthella_lenta_DSM15644.CDS.197) and (Eggerthella_lenta_DSM15644.CDS.226_CDS or Eggerthella_lenta_DSM15644.CDS.226).
- 1-octadec-11-enoyl-sn-glycerol 3-phosphate + cis-octadec-11-enoyl-[acyl-carrier protein] (n-C18:1) → acyl carrier protein + 1,2-dioctadec-11-enoyl-sn-glycerol 3-phosphate in the cytosol. 1-octadec-7-enoyl-sn-glycerol 3-phosphate O-acyltransferase (n-C18:1) (EC 2.3.1.51), encoded by Eggerthella_lenta_DSM15644.CDS.193_CDS or Eggerthella_lenta_DSM15644.CDS.193.
- CTP + H+ + 1,2-dioctadec-11-enoyl-sn-glycerol 3-phosphate → CDP-1,2-dioctadec-11-enoylglycerol + Diphosphate in the cytosol. CDP-diacylglycerol synthetase (n-C18:1) (EC 2.7.7.41), encoded by Eggerthella_lenta_DSM15644.CDS.2802_CDS or Eggerthella_lenta_DSM15644.CDS.2802.
- CDP-1,2-dioctadec-11-enoylglycerol + Glycerol 3-phosphate → CMP + H+ + Phosphatidylglycerophosphate (dioctadec-11-enoyl, n-C18:1) in the cytosol. Phosphatidylglycerol synthase (n-C18:1) (EC 2.7.8.5), encoded by Eggerthella_lenta_DSM15644.CDS.403_CDS or Eggerthella_lenta_DSM15644.CDS.403 or Eggerthella_lenta_DSM15644.CDS.2184 or Eggerthella_lenta_DSM15644.CDS.2184_CDS.
- 1-octadec-11-enoyl-sn-glycerol 3-phosphate + H2O → Glycerol 3-phosphate + H+ + octadecenoate (n-C18:1) in the cytosol. Lysophospholipase L1 (2-acylglycerophosphotidate, n-C18:1), encoded by Eggerthella_lenta_DSM15644.CDS.3215 or Eggerthella_lenta_DSM15644.CDS.573 or Eggerthella_lenta_DSM15644.CDS.573_CDS or Eggerthella_lenta_DSM15644.CDS.3215_CDS.
- fa4coa,Anteiso-C15:0 CoA Anteisopentadecanoyl-CoA + Glycerol 3-phosphate + H+ → 1-anteisopentadecanoyl-sn-glycerol 3-phosphate (12-methyl-tetradecanoyl, anteiso-C15) + CoA in the cytosol. anteisopentadecanoyl-glycerol-3-phosphate O-acyltransferase, encoded by (Eggerthella_lenta_DSM15644.CDS.197 or Eggerthella_lenta_DSM15644.CDS.197_CDS) and (Eggerthella_lenta_DSM15644.CDS.226_CDS or Eggerthella_lenta_DSM15644.CDS.226).
- 1-anteisopentadecanoyl-sn-glycerol 3-phosphate (12-methyl-tetradecanoyl, anteiso-C15) + fa4coa,Anteiso-C15:0 CoA Anteisopentadecanoyl-CoA → CoA + H+ + 1,2-dianteisopentadecanoyl-sn-glycerol 3-phosphate (12-methyl-tetradecanoyl, anteiso-C15) in the cytosol. anteisopentadecanoyl-1-acylglycerol-3-phosphate O-acyltransferase, encoded by Eggerthella_lenta_DSM15644.CDS.193 or Eggerthella_lenta_DSM15644.CDS.193_CDS.
- CTP + H+ + 1,2-dianteisopentadecanoyl-sn-glycerol 3-phosphate (12-methyl-tetradecanoyl, anteiso-C15) → CDP-1,2-dianteisopentadecanoylglycerol (12-methyl-tetradecanoyl, anteiso-C15) + Diphosphate in the cytosol. anteisopentadecanoyl-phosphatidate cytidylyltransferase, encoded by Eggerthella_lenta_DSM15644.CDS.2802 or Eggerthella_lenta_DSM15644.CDS.2802_CDS.
- CDP-1,2-dianteisopentadecanoylglycerol (12-methyl-tetradecanoyl, anteiso-C15) + Glycerol 3-phosphate → CMP + H+ + Phosphatidylglycerophosphate (12-methyl-tetradecanoyl, anteiso-C15) in the cytosol. anteisopentadecanoyl-CDPdiacylglycerolsn-glycerol-3-phosphate 3-phosphatidyltransferase, encoded by Eggerthella_lenta_DSM15644.CDS.403_CDS or Eggerthella_lenta_DSM15644.CDS.2184 or Eggerthella_lenta_DSM15644.CDS.2184_CDS or Eggerthella_lenta_DSM15644.CDS.403.
- fa12coa,Anteiso-C17:0 CoA Anteisoheptadecanoyl-CoA + Glycerol 3-phosphate → 1-anteisoheptadecanoyl-sn-glycerol 3-phosphate (14-methyl-hexadecanoyl, anteiso-C17) + CoA in the cytosol. anteisoheptadecanoyl-glycerol-3-phosphate O-acyltransferase, encoded by (Eggerthella_lenta_DSM15644.CDS.197_CDS or Eggerthella_lenta_DSM15644.CDS.197) and (Eggerthella_lenta_DSM15644.CDS.226 or Eggerthella_lenta_DSM15644.CDS.226_CDS).
- 1-anteisoheptadecanoyl-sn-glycerol 3-phosphate (14-methyl-hexadecanoyl, anteiso-C17) + fa12coa,Anteiso-C17:0 CoA Anteisoheptadecanoyl-CoA → CoA + 1,2-dianteisoheptadecanoyl-sn-glycerol 3-phosphate (14-methyl-hexadecanoyl, anteiso-C17) in the cytosol. anteisoheptadecanoyl-1-acylglycerol-3-phosphate O-acyltransferase, encoded by Eggerthella_lenta_DSM15644.CDS.193 or Eggerthella_lenta_DSM15644.CDS.193_CDS.
- CTP + H+ + 1,2-dianteisoheptadecanoyl-sn-glycerol 3-phosphate (14-methyl-hexadecanoyl, anteiso-C17) → CDP-1,2-dianteisoheptadecanoylglycerol (14-methyl-hexadecanoyl, anteiso-C17) + Diphosphate in the cytosol. anteisoheptadecanoyl-phosphatidate cytidylyltransferase, encoded by Eggerthella_lenta_DSM15644.CDS.2802_CDS or Eggerthella_lenta_DSM15644.CDS.2802.
- CDP-1,2-dianteisoheptadecanoylglycerol (14-methyl-hexadecanoyl, anteiso-C17) + Glycerol 3-phosphate → CMP + H+ + Phosphatidylglycerophosphate (14-methyl-hexadecanoyl, anteiso-C17) in the cytosol. anteisoheptadecanoyl-CDPdiacylglycerolsn-glycerol-3-phosphate 3-phosphatidyltransferase, encoded by Eggerthella_lenta_DSM15644.CDS.403_CDS or Eggerthella_lenta_DSM15644.CDS.403 or Eggerthella_lenta_DSM15644.CDS.2184_CDS or Eggerthella_lenta_DSM15644.CDS.2184.
- H2O + Phosphatidylglycerophosphate (14-methyl-hexadecanoyl, anteiso-C17) → Phosphatidylglycerol (14-methyl-hexadecanoyl, anteiso-C17) + phosphate in the cytosol. anteisoheptadecanoyl-Phosphatidylglycerophosphate phosphohydrolase, no gene assigned.
- CDP-1,2-dianteisoheptadecanoylglycerol (14-methyl-hexadecanoyl, anteiso-C17) + L-serine → CMP + H+ + Phosphatidylserine (14-methyl-hexadecanoyl, anteiso-C17) in the cytosol. anteisoheptadecanoyl-CDPdiacylglycerol-serine O-phosphatidyltransferase, no gene assigned.
- H+ + Phosphatidylserine (14-methyl-hexadecanoyl, anteiso-C17) → CO2 + Phosphatidylethanolamine (14-methyl-hexadecanoyl, anteiso-C17) in the cytosol. anteisoheptadecanoyl-phosphatidylserine decarboxylase, no gene assigned.
- Glycerol 3-phosphate + H+ + fa1coa,Iso-C14:0 CoA Isotetradecanoyl-CoA → 1-isotetradecanoyl-sn-glycerol 3-phosphate (12-methyl-tridecanoyl, iso-C14) + CoA in the cytosol. isotetradecanoyl-glycerol-3-phosphate O-acyltransferase, encoded by (Eggerthella_lenta_DSM15644.CDS.226 or Eggerthella_lenta_DSM15644.CDS.226_CDS) and (Eggerthella_lenta_DSM15644.CDS.197 or Eggerthella_lenta_DSM15644.CDS.197_CDS).
- 1-isotetradecanoyl-sn-glycerol 3-phosphate (12-methyl-tridecanoyl, iso-C14) + fa1coa,Iso-C14:0 CoA Isotetradecanoyl-CoA → CoA + H+ + 1,2-diisotetradecanoyl-sn-glycerol 3-phosphate (12-methyl-tridecanoyl, iso-C14) in the cytosol. isotetradecanoyl-1-acylglycerol-3-phosphate O-acyltransferase, encoded by Eggerthella_lenta_DSM15644.CDS.193_CDS or Eggerthella_lenta_DSM15644.CDS.193.
- CTP + H+ + 1,2-diisotetradecanoyl-sn-glycerol 3-phosphate (12-methyl-tridecanoyl, iso-C14) → CDP-1,2-diisotetradecanoylglycerol (12-methyl-tridecanoyl, iso-C14) + Diphosphate in the cytosol. isotetradecanoyl-phosphatidate cytidylyltransferase, encoded by Eggerthella_lenta_DSM15644.CDS.2802_CDS or Eggerthella_lenta_DSM15644.CDS.2802.
- CDP-1,2-diisotetradecanoylglycerol (12-methyl-tridecanoyl, iso-C14) + Glycerol 3-phosphate → CMP + H+ + Phosphatidylglycerophosphate (12-methyltridecanoyl, iso-C14) in the cytosol. isotetradecanoyl-CDPdiacylglycerolsn-glycerol-3-phosphate 3-phosphatidyltransferase, encoded by Eggerthella_lenta_DSM15644.CDS.403_CDS or Eggerthella_lenta_DSM15644.CDS.2184_CDS or Eggerthella_lenta_DSM15644.CDS.2184 or Eggerthella_lenta_DSM15644.CDS.403.
- Glycerol 3-phosphate + H+ + fa3coa,Iso-C15:0 CoA Isopentadecanoyl-CoA → 1-isopentadecanoyl-sn-glycerol 3-phosphate (13-methyl-tetradecanoyl, iso-C15) + CoA in the cytosol. isopentadecanoyl-glycerol-3-phosphate O-acyltransferase, encoded by (Eggerthella_lenta_DSM15644.CDS.197 or Eggerthella_lenta_DSM15644.CDS.197_CDS) and (Eggerthella_lenta_DSM15644.CDS.226 or Eggerthella_lenta_DSM15644.CDS.226_CDS).
- 1-isopentadecanoyl-sn-glycerol 3-phosphate (13-methyl-tetradecanoyl, iso-C15) + fa3coa,Iso-C15:0 CoA Isopentadecanoyl-CoA → CoA + H+ + 1,2-diisopentadecanoyl-sn-glycerol 3-phosphate (13-methyl-tetradecanoyl, iso-C15) in the cytosol. isopentadecanoyl-1-acylglycerol-3-phosphate O-acyltransferase, encoded by Eggerthella_lenta_DSM15644.CDS.193_CDS or Eggerthella_lenta_DSM15644.CDS.193.
- CTP + H+ + 1,2-diisopentadecanoyl-sn-glycerol 3-phosphate (13-methyl-tetradecanoyl, iso-C15) → CDP-1,2-diisopentadecanoylglycerol (13-methyl-tetradecanoyl, iso-C15) + Diphosphate in the cytosol. isopentadecanoyl-phosphatidate cytidylyltransferase, encoded by Eggerthella_lenta_DSM15644.CDS.2802 or Eggerthella_lenta_DSM15644.CDS.2802_CDS.
- CDP-1,2-diisopentadecanoylglycerol (13-methyl-tetradecanoyl, iso-C15) + Glycerol 3-phosphate → CMP + H+ + Phosphatidylglycerophosphate (13-methyltetradecanoyl, iso-C15) in the cytosol. isopentadecanoyl-CDPdiacylglycerolsn-glycerol-3-phosphate 3-phosphatidyltransferase, encoded by Eggerthella_lenta_DSM15644.CDS.403 or Eggerthella_lenta_DSM15644.CDS.2184_CDS or Eggerthella_lenta_DSM15644.CDS.2184 or Eggerthella_lenta_DSM15644.CDS.403_CDS.
- Glycerol 3-phosphate + H+ + fa6coa,Iso-C16:0 CoA Isohexadecanoyl-CoA → 1-isohexadecanoyl-sn-glycerol 3-phosphate (14-methyl-pentadecanoyl, iso-C16) + CoA in the cytosol. isohexadecanoyl-glycerol-3-phosphate O-acyltransferase, encoded by (Eggerthella_lenta_DSM15644.CDS.197 or Eggerthella_lenta_DSM15644.CDS.197_CDS) and (Eggerthella_lenta_DSM15644.CDS.226 or Eggerthella_lenta_DSM15644.CDS.226_CDS).

Subsystem: Glycerophospholipid metabolism